# De Novo Triacylglycerol Biosynthesis TG(22:1(13Z)/18:4(6Z,9Z,12Z,15Z)/22:5(4Z,7Z,10Z,13Z,16Z)) (SMP0023714, PW024589)

Organism: Homo sapiens
Category: Metabolite Pathway / Metabolic

## Summary
A triglyceride (TG, triacylglycerol, TAG, or triacylglyceride) is an ester derived from glycerol and three fatty acids. Triglycerides are the main constituents of body fat in humans and other animals, as well as vegetable fat. They are also present in the blood to enable the bidirectional transference of adipose fat and blood glucose from the liver, and are a major component of human skin oils. (Wikipedia) De novo biosynthesis of triglycerides is also known as the phosphatidic acid pathway, and it is mainly associated with the liver and adipose tissue. All membrane-localized enzymes are coloured dark green in the image. First, dihydroxyacetone phosphate (or glycerone phosphate) from glycolysis is used by the cytosolic enzyme glycerol-3-phosphate dehydrogenase [NAD(+)] to synthesize sn-glycerol 3-phosphate. Second, the mitochondrial outer membrane enzyme glycerol-3-phosphate acyltransferase esterifies an acyl-group to the sn-1 position of sn-glycerol 3-phosphate to form 1-acyl-sn-glycerol 3-phosphate (lysophosphatidic acid or LPA). The next three steps are localized to the endoplasmic reticulum membrane. The enzyme 1-acyl-sn-glycerol-3-phosphate acyltransferase converts LPA into phosphatidic acid (1,2-diacyl-sn-glycerol 3-phosphate) by esterifying an acyl-group to the sn-2 position of the glycerol backbone. Next, magnesium-dependent phosphatidate phosphatase catalyzes the conversion of phosphatidic acid into diacylglycerol. Last, the enzyme diacylglycerol O-acyltransferase synthesizes triacylglycerol from diacylglycerol and a fatty acyl-CoA.

## Steps
1. NADH + Dihydroxyacetone phosphate + Hydrogen Ion => NAD + Glycerol 3-phosphate; enzyme: Glycerol-3-phosphate dehydrogenase [NAD(+)], cytoplasmic (GPD1)
2. Glycerol 3-phosphate + Erucoyl-CoA => Coenzyme A + LPA(22:1(13Z)/0:0); enzyme: Glycerol-3-phosphate acyltransferase 1, mitochondrial (GPAM)
3. LPA(22:1(13Z)/0:0) + Stearidonoyl-CoA => Coenzyme A + PA(22:1(13Z)/18:4(6Z,9Z,12Z,15Z)); enzyme: 1-acyl-sn-glycerol-3-phosphate acyltransferase alpha (AGPAT1)
4. Water + PA(22:1(13Z)/18:4(6Z,9Z,12Z,15Z)) => Phosphate + DG(22:1(13Z)/18:4(6Z,9Z,12Z,15Z)/0:0); enzyme: Phosphatidate phosphatase LPIN1 (LPIN1)
5. Osbondoyl-CoA + DG(22:1(13Z)/18:4(6Z,9Z,12Z,15Z)/0:0) => Coenzyme A + TG(22:1(13Z)/18:4(6Z,9Z,12Z,15Z)/22:5(4Z,7Z,10Z,13Z,16Z)); enzyme: Diacylglycerol O-acyltransferase 1 (DGAT1)

## Linked pathways
Glycolysis via Dihydroxyacetone phosphate

## Proteins
Glycerol-3-phosphate acyltransferase 1, mitochondrial (GPAM, Q9HCL2); Glycerol-3-phosphate dehydrogenase [NAD(+)], cytoplasmic (GPD1, P21695); 1-acyl-sn-glycerol-3-phosphate acyltransferase alpha (AGPAT1, Q99943); Diacylglycerol O-acyltransferase 1 (DGAT1, O75907); Phosphatidate phosphatase LPIN1 (LPIN1, Q14693)

## Metabolites
Coenzyme A; DG(22:1(13Z)/18:4(6Z,9Z,12Z,15Z)/0:0); Dihydroxyacetone phosphate; Erucoyl-CoA; Glycerol 3-phosphate; Hydrogen Ion; LPA(22:1(13Z)/0:0); NAD; NADH; Osbondoyl-CoA; PA(22:1(13Z)/18:4(6Z,9Z,12Z,15Z)); Phosphate; Stearidonoyl-CoA; TG(22:1(13Z)/18:4(6Z,9Z,12Z,15Z)/22:5(4Z,7Z,10Z,13Z,16Z)); Water

## References
PMID 18238778, PMID 21873652, PMID 16214399, PMID 8944226, PMID 24549054, PMID 7772607, PMID 14702039, PMID 17974005